Cardiolipin Biosynthesis CL(10:0/17:0/a-17:0/a-17:0) (SMP0178496)

Organism: Homo sapiens
Category: Metabolic

Description
Cardiolipin (CL) is an important component of the inner mitochondrial membrane where it constitutes about 20% of the total lipid composition. It is essential for the optimal function of numerous enzymes that are involved in mitochondrial energy metabolism (Wikipedia). Cardiolipin biosynthesis occurs mainly in the mitochondria, but there also exists an alternative synthesis route for CDP-diacylglycerol that takes place in the endoplasmic reticulum. This second route may supplement this pathway. All membrane-localized enzymes are coloured dark green in the image. First, dihydroxyacetone phosphate (or glycerone phosphate) from glycolysis is used by the cytosolic enzyme glycerol-3-phosphate dehydrogenase [NAD(+)] to synthesize sn-glycerol 3-phosphate. Second, the mitochondrial outer membrane enzyme glycerol-3-phosphate acyltransferase esterifies an acyl-group to the sn-1 position of sn-glycerol 3-phosphate to form 1-acyl-sn-glycerol 3-phosphate (lysophosphatidic acid or LPA). Third, the enzyme 1-acyl-sn-glycerol-3-phosphate acyltransferase converts LPA into phosphatidic acid (PA or 1,2-diacyl-sn-glycerol 3-phosphate) by esterifying an acyl-group to the sn-2 position of the glycerol backbone. PA is then transferred to the inner mitochondrial membrane to continue cardiolipin synthesis. Fourth, magnesium-dependent phosphatidate cytidylyltransferase catalyzes the conversion of PA into CDP-diacylglycerol. Fifth, CDP-diacylglycerol--glycerol-3-phosphate 3-phosphatidyltransferase synthesizes phosphatidylglycerophosphate (PGP). Sixth, phosphatidylglycerophosphatase and protein-tyrosine phosphatase dephosphorylates PGP to form phosphatidylglycerol (PG). Last, cardiolipin synthase catalyzes the synthesis of cardiolipin by transferring a phosphatidyl group from a second CDP-diacylglycerol to PG. It requires a divalent metal cation cofactor.

Proteins
Glycerol-3-phosphate dehydrogenase [NAD(+)], cytoplasmic (GPD1, P21695); 1-Acyl-sn-glycerol-3-phosphate acyltransferase epsilon (AGPAT5, Q9NUQ2); Phosphatidate cytidylyltransferase 2 (CDS2, O95674); CDP-diacylglycerol--glycerol-3-phosphate 3-phosphatidyltransferase, mitochondrial (PGS1, Q32NB8); Phosphatidylglycerophosphatase and protein-tyrosine phosphatase 1 (PTPMT1, Q8WUK0); Cardiolipin synthase (CRLS1, Q9UJA2); Glycerol-3-phosphate acyltransferase

Genes in the diagram
GPAM

Metabolites
CDP-DG(a-17:0/a-17:0); Coenzyme A; Cytidine monophosphate; Cytidine triphosphate; Decanoyl-CoA; Dihydroxyacetone phosphate; Glycerol 3-phosphate; Heptadecanoyl-CoA; Hydrogen Ion; LysoPA(10:0/0:0); NAD; NADH; PA(10:0/17:0); PG(16:0/16:0); Phosphate; Pyrophosphate; Water

Reactions among these elements
1. Dihydroxyacetone phosphate + NADH => Glycerol 3-phosphate + NAD; enzyme: Glycerol-3-phosphate dehydrogenase [NAD(+)], cytoplasmic (GPD1)
2. Decanoyl-CoA + Glycerol 3-phosphate => Coenzyme A + LysoPA(10:0/0:0); enzyme: Glycerol-3-phosphate acyltransferase (GPAM), glycerol-3-phosphate acyltransferase
3. LysoPA(10:0/0:0) + Heptadecanoyl-CoA => Coenzyme A + PA(10:0/17:0); enzyme: 1-Acyl-sn-glycerol-3-phosphate acyltransferase epsilon

References
PMID 16678169, PMID 21173190, PMID 22409430, PMID 16460752, PMID 24549054, PMID 7772607, PMID 14702039, PMID 17974005